One subsystem of KBase model GCF_000196735.1, a genome-scale metabolic model of Bacillus amyloliquefaciens DSM 7 = ATCC 23350: 4 reactions and 8 genes.
The model file names no subsystems; reactions are grouped by the subsystem or pathway that their identifiers have in BiGG, VMH, KEGG or MetaCyc, so a group may be only a fragment of its pathway.

1. Biotin synthase, EC 2.8.1.6
   S-Adenosyl-L-methionine + S + Dethiobiotin => L-Methionine + H+ + BIOT + 5'-Deoxyadenosine  (cytosol)
   Genes: BAMF_RS30255

2. 2C-methyl-D-erythritol 2,4 cyclodiphosphate dehydratase
   NADH + H+ + 2-C-methyl-D-erythritol2-4-cyclodiphosphate => H2O + NAD + 1-Hydroxy-2-methyl-2-butenyl 4-diphosphate  (cytosol)
   Genes: BAMF_RS32645

3. thiazole phosphate synthesis
   ATP + L-Tyrosine + L-Cysteine + 1-deoxy-D-xylulose5-phosphate => H2O + CO2 + PPi + AMP + L-Alanine + 2 H+ + 4-Methyl-5--2-phosphoethyl-thiazole + 4-Hydroxy-benzylalcohol  (cytosol)
   Genes: BAMF_RS26855 and BAMF_RS33570 and BAMF_RS26860 and BAMF_RS21670 and BAMF_RS26850 and BAMF_RS33415

4. S-adenosylmethione:2-demethylmenaquinone methyltransferase
   S-Adenosyl-L-methionine + 2-Demethylmenaquinone 8 => S-Adenosyl-homocysteine + H+ + Menaquinone 8  (cytosol)

Genes: BAMF_RS30255, BAMF_RS32645, BAMF_RS26855, BAMF_RS33570, BAMF_RS26860, BAMF_RS21670, BAMF_RS26850, BAMF_RS33415

Subsystem: Cofactor and Prosthetic Group Biosynthesis